Cardiolipin Biosynthesis CL(i-14:0/a-15:0/i-19:0/i-17:0) (SMP0061400, PW062351)

Organism: Homo sapiens
Category: Metabolite Pathway / Disease

Summary
Cardiolipin (CL) is an important component of the inner mitochondrial membrane where it constitutes about 20% of the total lipid composition. It is essential for the optimal function of numerous enzymes that are involved in mitochondrial energy metabolism. (Wikipedia) Cardiolipin biosynthesis occurs mainly in the mitochondria, but there also exists an alternative synthesis route for CDP-diacylglycerol that takes place in the endoplasmic reticulum. This second route may supplement this pathway. All membrane-localized enzymes are coloured dark green in the image. First, dihydroxyacetone phosphate (or glycerone phosphate) from glycolysis is used by the cytosolic enzyme glycerol-3-phosphate dehydrogenase [NAD(+)] to synthesize sn-glycerol 3-phosphate. Second, the mitochondrial outer membrane enzyme glycerol-3-phosphate acyltransferase esterifies an acyl-group to the sn-1 position of sn-glycerol 3-phosphate to form 1-acyl-sn-glycerol 3-phosphate (lysophosphatidic acid or LPA). Third, the enzyme 1-acyl-sn-glycerol-3-phosphate acyltransferase converts LPA into phosphatidic acid (PA or 1,2-diacyl-sn-glycerol 3-phosphate) by esterifying an acyl-group to the sn-2 position of the glycerol backbone. PA is then transferred to the inner mitochondrial membrane to continue cardiolipin synthesis. Fourth, magnesium-dependent phosphatidate cytidylyltransferase catalyzes the conversion of PA into CDP-diacylglycerol. Fifth, CDP-diacylglycerol--glycerol-3-phosphate 3-phosphatidyltransferase synthesizes phosphatidylglycerophosphate (PGP). Sixth, phosphatidylglycerophosphatase and protein-tyrosine phosphatase dephosphorylates PGP to form phosphatidylglycerol (PG). Last, cardiolipin synthase catalyzes the synthesis of cardiolipin by transferring a phosphatidyl group from a second CDP-diacylglycerol to PG. It requires a divalent metal cation cofactor. Newly synthesized cardiolipins undergo remodeling, a process carried out by the enzyme tafazzin. A mutated tafazzin gene disrupts this post-synthetic remodeling and causes Barth syndrome (BTHS), an X-linked human disease (PMID: 16973164). BTHS patients seem to lack acyl specificity and consequently, many potential cardiolipin species can exist (PMID: 16226238).

Steps
1. NADH + Dihydroxyacetone phosphate + Hydrogen Ion => NAD + Glycerol 3-phosphate; enzyme: Glycerol-3-phosphate dehydrogenase [NAD(+)], cytoplasmic (GPD1)
2. Isotetradecanoyl-CoA + Glycerol 3-phosphate => Coenzyme A + LPA(i-14:0/0:0); enzyme: Glycerol-3-phosphate acyltransferase 1, mitochondrial (GPAM)
3. LPA(i-14:0/0:0) + Anteisopentadecanoyl-CoA => Coenzyme A + PA(i-14:0/a-15:0); enzyme: 1-acyl-sn-glycerol-3-phosphate acyltransferase epsilon (AGPAT5)
4. Cytidine triphosphate + PA(i-14:0/a-15:0) => CDP-DG(i-14:0/a-15:0) + Pyrophosphate; enzyme: Phosphatidate cytidylyltransferase 2 (CDS2); EC 2.7.7.41
5. CDP-DG(i-14:0/a-15:0) + Glycerol 3-phosphate => Cytidine monophosphate + PGP(i-14:0/a-15:0); enzyme: CDP-diacylglycerol--glycerol-3-phosphate 3-phosphatidyltransferase, mitochondrial (PGS1); EC 2.7.8.5
6. Water + PGP(i-14:0/a-15:0) => PG(i-14:0/a-15:0) + Phosphate; enzyme: Phosphatidylglycerophosphatase and protein-tyrosine phosphatase 1 (PTPMT1)
7. CDP-DG(i-19:0/i-17:0) + PG(i-14:0/a-15:0) => Cytidine monophosphate + CL(i-14:0/a-15:0/i-19:0/i-17:0); enzyme: Cardiolipin synthase (CRLS1)

Linked pathways
Glycolysis via Dihydroxyacetone phosphate

Proteins
Phosphatidate cytidylyltransferase 2 (CDS2, O95674); Cardiolipin synthase (CRLS1, Q9UJA2); CDP-diacylglycerol--glycerol-3-phosphate 3-phosphatidyltransferase, mitochondrial (PGS1, Q32NB8); Glycerol-3-phosphate acyltransferase 1, mitochondrial (GPAM, Q9HCL2); Glycerol-3-phosphate dehydrogenase [NAD(+)], cytoplasmic (GPD1, P21695); Phosphatidylglycerophosphatase and protein-tyrosine phosphatase 1 (PTPMT1, Q8WUK0); 1-acyl-sn-glycerol-3-phosphate acyltransferase epsilon (AGPAT5, Q9NUQ2)

Metabolites
Anteisopentadecanoyl-CoA; CDP-DG(i-14:0/a-15:0); CDP-DG(i-19:0/i-17:0); CL(i-14:0/a-15:0/i-19:0/i-17:0); Coenzyme A; Cytidine monophosphate; Cytidine triphosphate; Dihydroxyacetone phosphate; Glycerol 3-phosphate; Hydrogen Ion; Isotetradecanoyl-CoA; LPA(i-14:0/0:0); NAD; NADH; PA(i-14:0/a-15:0); PG(i-14:0/a-15:0); PGP(i-14:0/a-15:0); Phosphate; Pyrophosphate; Water

References
PMID 16678169, PMID 21173190, PMID 22409430, PMID 18238778, PMID 16460752, PMID 24549054, PMID 7772607, PMID 14702039, PMID 17974005